# Metabolic pathways - Streptomyces sp. 11-1-2 (part 2 of 2)
KEGG pathway strq01100
Organism: Streptomyces sp. 11-1-2 (Prokaryotes > Bacteria > Actinomycetota > Streptomyces)
Projected from a reference pathway through KEGG orthologs, so not all of it need apply to this organism.
Only part of this genome's gene assignments is listed here.

[Further reactions]
* 2-Methylmaleate <=> D-erythro-3-Methylmalate. 2-Methylmaleate + H2O <=> D-erythro-3-Methylmalate (R03898, EC 4.2.1.35). Catalysed by 3-isopropylmalate/(R)-2-methylmalate dehydratase large subunit: leuC; 3-isopropylmalate/(R)-2-methylmalate dehydratase small subunit: leuD.
* alpha-D-Galactose <=> alpha-D-Galactose 1-phosphate. ATP + alpha-D-Galactose <=> ADP + alpha-D-Galactose 1-phosphate (R01092, EC 2.7.1.6). Catalysed by galactokinase: galK (CGL27_29100).
* cis-4-Hydroxy-D-proline <=> 1-Pyrroline-4-hydroxy-2-carboxylate. cis-4-Hydroxy-D-proline + Acceptor <=> 1-Pyrroline-4-hydroxy-2-carboxylate + Reduced acceptor (R11428, EC 1.5.99.-). Catalysed by D-hydroxyproline dehydrogenase subunit beta: CGL27_10640.
* (S)-1-Pyrroline-5-carboxylate <=> L-Proline. L-Proline + NAD+ <=> (S)-1-Pyrroline-5-carboxylate + NADH + H+ (R01248, EC 1.5.1.2). Catalysed by pyrroline-5-carboxylate reductase: proC.
* O-Phospho-L-serine <=> L-Serine. O-Phospho-L-serine + H2O <=> L-Serine + Orthophosphate (R00582, EC 3.1.3.3). Catalysed by phosphoserine phosphatase: serB (CGL27_12945).
* Chorismate <=> Prephenate (R01715, EC 5.4.99.5). Catalysed by chorismate mutase: aroH (CGL27_12720).
* Phenylpyruvate <=> L-Phenylalanine. L-Phenylalanine + 2-Oxoglutarate <=> Phenylpyruvate + L-Glutamate (R00694, EC 2.6.1.1). Catalysed by aspartate aminotransferase: CGL27_00390, CGL27_03020, CGL27_39095.
* Starch <=> D-Glucose 1-phosphate. Starch + Orthophosphate <=> Amylose + D-Glucose 1-phosphate (R02111, EC 2.4.1.1). Catalysed by 4-alpha-glucanotransferase: malQ (CGL27_17850).
* Ubiquinone + NADH + H+ => Ubiquinol + NAD+. Ubiquinone + NADH + H+ + 4 H+ <=> Ubiquinol + NAD+ + 4 H+ (R11945, EC 7.1.1.2). Catalysed by NADH-quinone oxidoreductase subunit F: CGL27_26975; NADH-quinone oxidoreductase subunit H: CGL27_26985; NADH-quinone oxidoreductase subunit J: CGL27_27135.
* 2-Oxoadipate <=> Glutaryl-CoA. 2-Oxoadipate + CoA + NAD+ <=> Glutaryl-CoA + CO2 + NADH + H+ (R01933, EC 1.2.1.-). Catalysed by dihydrolipoyl dehydrogenase: lpdA.
* 6-Deoxy-6-sulfo-D-fructose <=> 6-Deoxy-6-sulfo-D-fructose 1-phosphate. ATP + 6-Deoxy-6-sulfo-D-fructose <=> ADP + 6-Deoxy-6-sulfo-D-fructose 1-phosphate (R10970, EC 2.7.1.184). Catalysed by sulfofructose kinase: CGL27_48425.
* Malonyl-[acyl-carrier protein] + Hexadecanoyl-[acp] <=> 3-Oxostearoyl-[acp]. Hexadecanoyl-[acp] + Malonyl-[acyl-carrier protein] <=> 3-Oxostearoyl-[acp] + Acyl-carrier protein + CO2 (R07762, EC 2.3.1.179). Catalysed by 3-oxoacyl-[acyl-carrier-protein] synthase II: CGL27_19140, CGL27_19150.
* Octanoic acid <=> [Lipoyl-carrier protein E2]-N6-octanoyl-L-lysine. ATP + Octanoic acid + Lipoyl-carrier protein E2 <=> [Lipoyl-carrier protein E2]-N6-octanoyl-L-lysine + AMP + Diphosphate (R12429, EC 6.3.1.20). Catalysed by lipoate---protein ligase: CGL27_05055.
* Butanoyl-CoA <=> Crotonoyl-CoA. Butanoyl-CoA + NADP+ <=> Crotonoyl-CoA + NADPH + H+ (R09738, EC 1.3.1.86). Catalysed by crotonyl-CoA reductase: ccrA (CGL27_09580), ccrA (CGL27_35730), ccrA (CGL27_42230).
* 3-Oxopropanoate <=> beta-Alanine. beta-Alanine + 2-Oxoglutarate <=> 3-Oxopropanoate + L-Glutamate (R00908, EC 2.6.1.19). Catalysed by 4-aminobutyrate aminotransferase / (S)-3-amino-2-methylpropionate transaminase / 5-aminovalerate transaminase: gabT.
* 2,5-Dichloro-4-oxohex-2-enedioate <=> 2,5-Dichloro-carboxymethylenebut-2-en-4-olide. 2,5-Dichloro-carboxymethylenebut-2-en-4-olide + H2O <=> 2,5-Dichloro-4-oxohex-2-enedioate (R06835, EC 3.1.1.45). Catalysed by carboxymethylenebutenolidase: CGL27_03715.
* Fumarate <=> L-Aspartate. L-Aspartate <=> Fumarate + Ammonia (R00490, EC 4.3.1.1). Catalysed by aspartate ammonia-lyase: aspA (CGL27_06135).
* L-Glutamate <=> L-Glutamine. L-Glutamine + H2O <=> L-Glutamate + Ammonia (R00256, EC 6.3.5.5). Catalysed by carbamoyl-phosphate synthase large subunit: carB.
* L-Glutamate <=> D-Glutamate (R00260, EC 5.1.1.3). Catalysed by glutamate racemase: CGL27_43775.
* 2-Oxoglutarate <=> L-Glutamate. 2 L-Glutamate + NADP+ <=> L-Glutamine + 2-Oxoglutarate + NADPH + H+ (R00114, EC 1.4.1.13). Catalysed by glutamate synthase (NADPH) small chain: gltD.
* Glyoxylate <=> 2-Hydroxy-3-oxopropanoate. 2 Glyoxylate <=> 2-Hydroxy-3-oxopropanoate + CO2 (R00013, EC 4.1.1.47). Catalysed by tartronate-semialdehyde synthase: gcl (CGL27_08220).
* (4R)-4-Hydroxy-2-oxoglutarate <=> L-erythro-4-Hydroxyglutamate. L-erythro-4-Hydroxyglutamate + 2-Oxoglutarate <=> (4R)-4-Hydroxy-2-oxoglutarate + L-Glutamate (R05052, EC 2.6.1.1). Catalysed by aspartate aminotransferase: CGL27_00390, CGL27_03020, CGL27_39095.
* Phosphonoacetate <=> Acetate. Phosphonoacetate + H2O <=> Acetate + Orthophosphate (R00318, EC 3.11.1.2). Catalysed by phosphonoacetate hydrolase: CGL27_00410.
* alpha-D-Ribose 1-methylphosphonate 5-triphosphate <=> alpha-D-Ribose 1-methylphosphonate 5-phosphate. alpha-D-Ribose 1-methylphosphonate 5-triphosphate + H2O <=> alpha-D-Ribose 1-methylphosphonate 5-phosphate + Diphosphate (R10186, EC 3.6.1.63). Catalysed by alpha-D-ribose 1-methylphosphonate 5-triphosphate diphosphatase: CGL27_02550.
* Pyruvate <=> Acetyl-CoA. Pyruvate + CoA + NAD+ <=> Acetyl-CoA + CO2 + NADH + H+ (R00209, EC 1.2.1.104). Catalysed by dihydrolipoyl dehydrogenase: lpdA; pyruvate dehydrogenase E2 component (dihydrolipoyllysine-residue acetyltransferase): sucB (CGL27_14695).
* L-Cysteate <=> 3-Sulfopyruvate. L-Cysteate + 2-Oxoglutarate <=> 3-Sulfopyruvate + L-Glutamate (R02433, EC 2.6.1.1). Catalysed by aspartate aminotransferase: CGL27_00390, CGL27_03020, CGL27_39095.
* 3-Sulfinylpyruvate <=> 3-Sulfino-L-alanine. 3-Sulfino-L-alanine + 2-Oxoglutarate <=> 3-Sulfinylpyruvate + L-Glutamate (R02619, EC 2.6.1.1). Catalysed by aspartate aminotransferase: CGL27_00390, CGL27_03020, CGL27_39095.
* 3-Sulfino-L-alanine <=> Hypotaurine. 3-Sulfino-L-alanine <=> Hypotaurine + CO2 (R02466, EC 4.1.1.15). Catalysed by glutamate decarboxylase: CGL27_22545.
* Taurine <=> L-Cysteate. L-Cysteate <=> Taurine + CO2 (R01682, EC 4.1.1.15). Catalysed by glutamate decarboxylase: CGL27_22545.
* Mercaptopyruvate <=> L-Cysteine. L-Cysteine + 2-Oxoglutarate <=> Mercaptopyruvate + Glutamate (R00896, EC 2.6.1.1). Catalysed by aspartate aminotransferase: CGL27_00390, CGL27_03020, CGL27_39095.
* Phosphoenolpyruvate <=> Pyruvate. Nucleoside triphosphate + Pyruvate <=> NDP + Phosphoenolpyruvate (R02320, EC 2.7.1.40). Catalysed by pyruvate kinase: pyk.
* 2-Oxoglutarate <=> Succinyl-CoA. 2-Oxoglutarate + CoA + NAD+ <=> Succinyl-CoA + CO2 + NADH + H+ (R08549, EC 1.2.1.105). Catalysed by dihydrolipoyl dehydrogenase: lpdA.
* (3S)-Citramalyl-CoA <=> (S)-2-Methylmalate. Succinyl-CoA + (S)-2-Methylmalate <=> Succinate + (3S)-Citramalyl-CoA (R03154, EC 2.8.3.22). Catalysed by itaconate CoA-transferase: CGL27_10220, CGL27_46130.
* 2-Hydroxy-2,4-pentadienoate <=> 2-Hydroxy-6-oxoocta-2,4,7-trienoate. 2-Hydroxy-6-oxoocta-2,4,7-trienoate + H2O <=> 2-Hydroxy-2,4-pentadienoate + Acrylic acid (R05362, EC 3.7.1.9). Catalysed by 2-hydroxymuconate-semialdehyde hydrolase: CGL27_45945.
* (S)-Methylmalonate semialdehyde <=> Propanoyl-CoA. (S)-Methylmalonate semialdehyde + CoA + NAD+ <=> Propanoyl-CoA + CO2 + NADH + H+ (R00935, EC 1.2.1.27). Catalysed by malonate-semialdehyde dehydrogenase (acetylating) / methylmalonate-semialdehyde dehydrogenase: mmsA.
* (S)-Methylmalonate semialdehyde <=> L-3-Aminoisobutanoate. L-3-Aminoisobutanoate + 2-Oxoglutarate <=> (S)-Methylmalonate semialdehyde + L-Glutamate (R04188, EC 2.6.1.22). Catalysed by 4-aminobutyrate aminotransferase / (S)-3-amino-2-methylpropionate transaminase / 5-aminovalerate transaminase: gabT.
* 2-Phenylacetamide <=> Phenylacetic acid. 2-Phenylacetamide + H2O <=> Phenylacetic acid + Ammonia (R02540, EC 3.5.1.4). Catalysed by amidase: CGL27_08015.
* L-Phenylalanine <=> 2-Phenylacetamide. L-Phenylalanine + Oxygen <=> 2-Phenylacetamide + CO2 (R00698, EC 1.11.1.21). Catalysed by catalase-peroxidase: katG (CGL27_39990).
* Mandelonitrile <=> Prunasin. Prunasin + H2O <=> Mandelonitrile + D-Glucose (R02558, EC 3.2.1.21). Catalysed by beta-glucosidase: CGL27_00155; beta-glucosidase: CGL27_18810.
* Prunasin <=> Amygdalin. Prunasin + D-Glucose <=> Amygdalin + H2O (R02985, EC 3.2.1.21). Catalysed by beta-glucosidase: CGL27_00155; beta-glucosidase: CGL27_18810.
* Quercetin <=> Isoquercitrin. Isoquercitrin + H2O <=> Quercetin + beta-D-Glucose (R13065, EC 3.2.1.21). Catalysed by beta-glucosidase: CGL27_00155; beta-glucosidase: CGL27_18810.
* 4-Coumaryl alcohol <=> p-Hydroxyphenyl lignin (R04007, EC 1.11.1.21). Catalysed by catalase-peroxidase: katG.
* Coniferyl alcohol <=> Guaiacyl lignin (R02596, EC 1.11.1.21). Catalysed by catalase-peroxidase: katG.
* Sinapyl alcohol <=> Syringyl lignin (R03919, EC 1.11.1.21). Catalysed by catalase-peroxidase: katG.
* Itaconate <=> Itaconyl-CoA. Succinyl-CoA + Itaconate <=> Succinate + Itaconyl-CoA (R02407, EC 2.8.3.-). Catalysed by itaconate CoA-transferase: CGL27_10220, CGL27_46130.
* 2-Deoxy-5-keto-D-gluconic acid 6-phosphate <=> 2-Deoxy-5-keto-D-gluconic acid. 2-Deoxy-5-keto-D-gluconic acid + ATP <=> 2-Deoxy-5-keto-D-gluconic acid 6-phosphate + ADP (R05661, EC 2.7.1.92). Catalysed by 5-dehydro-2-deoxygluconokinase: iolC (CGL27_18265).
* D-Fructose 6-phosphate <=> D-Fructose 1,6-bisphosphate. Diphosphate + D-Fructose 6-phosphate <=> Orthophosphate + D-Fructose 1,6-bisphosphate (R00764, EC 2.7.1.90). Catalysed by ATP-dependent phosphofructokinase / diphosphate-dependent phosphofructokinase: CGL27_40980.
* GDP <=> GTP. GTP + Pyruvate <=> GDP + Phosphoenolpyruvate (R00430, EC 2.7.1.40). Catalysed by pyruvate kinase: pyk.
* Guanine <=> GMP. GMP + Diphosphate <=> Guanine + 5-Phospho-alpha-D-ribose 1-diphosphate (R01229, EC 2.4.2.8). Catalysed by hypoxanthine phosphoribosyltransferase: hpt (CGL27_22500).
* Xanthine <=> Xanthosine 5'-phosphate. Xanthosine 5'-phosphate + Diphosphate <=> Xanthine + 5-Phospho-alpha-D-ribose 1-diphosphate (R02142, EC 2.4.2.8). Catalysed by hypoxanthine phosphoribosyltransferase: hpt.
* dGTP <=> dGMP. dGTP + H2O <=> dGMP + Diphosphate (R01855, EC 3.6.1.-). Catalysed by XTP/dITP diphosphohydrolase: rdgB (CGL27_19400).
* Tetrahydrofolate <=> 10-Formyltetrahydrofolate. 10-Formyltetrahydrofolate + H2O <=> Formate + Tetrahydrofolate (R00944, EC 3.5.1.10). Catalysed by formyltetrahydrofolate deformylase: purU (CGL27_21550).
* dATP <=> dADP. dATP + Pyruvate <=> dADP + Phosphoenolpyruvate (R01138, EC 2.7.1.40). Catalysed by pyruvate kinase: pyk.
* dADP <=> dAMP. ATP + dAMP <=> ADP + dADP (R01547, EC 2.7.4.3). Catalysed by adenylate kinase: CGL27_10915.
* Dimethyl sulfone <=> Methanesulfonic acid. Dimethyl sulfone + 2 Reduced FMN + 2 Oxygen <=> Methanesulfonic acid + Formaldehyde + 2 FMN + 2 H2O (R10203, EC 1.14.14.35). Catalysed by dimethylsulfone monooxygenase: sfnG (CGL27_37335).
* Cob(I)yrinate a,c diamide <=> Adenosyl cobyrinate a,c diamide. Cob(I)yrinate a,c diamide + ATP <=> Adenosyl cobyrinate a,c diamide + Triphosphate (R05220, EC 2.5.1.17). Catalysed by cob(I)alamin adenosyltransferase: cobO.
* IMP <=> Hypoxanthine. IMP + Diphosphate <=> Hypoxanthine + 5-Phospho-alpha-D-ribose 1-diphosphate (R01132, EC 2.4.2.8). Catalysed by hypoxanthine phosphoribosyltransferase: hpt.
* 3-Methyl-2-oxobutanoic acid <=> [Dihydrolipoyllysine-residue (2-methylpropanoyl)transferase] S-(2-methylpropanoyl)dihydrolipoyllysine. 3-Methyl-2-oxobutanoic acid + Enzyme N6-(lipoyl)lysine <=> [Dihydrolipoyllysine-residue (2-methylpropanoyl)transferase] S-(2-methylpropanoyl)dihydrolipoyllysine + CO2 (R01701, EC 1.2.4.4). Catalysed by 2-oxoisovalerate dehydrogenase E1 component subunit alpha: pdhA.
* 2-Oxobutanoate <=> 2-(alpha-Hydroxypropyl)thiamine diphosphate. 2-Oxobutanoate + Thiamin diphosphate <=> 2-(alpha-Hydroxypropyl)thiamine diphosphate + CO2 (R10996, EC 1.2.4.4). Catalysed by 2-oxoisovalerate dehydrogenase E1 component subunit alpha: pdhA.
* 2-(alpha-Hydroxypropyl)thiamine diphosphate <=> Enzyme N6-(S-propyldihydrolipoyl)lysine. 2-(alpha-Hydroxypropyl)thiamine diphosphate + Enzyme N6-(lipoyl)lysine <=> Enzyme N6-(S-propyldihydrolipoyl)lysine + Thiamin diphosphate (R10997, EC 1.2.4.4). Catalysed by 2-oxoisovalerate dehydrogenase E1 component subunit alpha: pdhA.
* (S)-3-Methyl-2-oxopentanoic acid <=> [Dihydrolipoyllysine-residue (2-methylpropanoyl)transferase] S-(2-methylbutanoyl)dihydrolipoyllysine. (S)-3-Methyl-2-oxopentanoic acid + Enzyme N6-(lipoyl)lysine <=> [Dihydrolipoyllysine-residue (2-methylpropanoyl)transferase] S-(2-methylbutanoyl)dihydrolipoyllysine + CO2 (R04225, EC 1.2.4.4). Catalysed by 2-oxoisovalerate dehydrogenase E1 component subunit alpha: pdhA.
* alpha-D-Glucose <=> D-Fructose (R00878, EC 5.3.1.5). Catalysed by xylose isomerase: xylA (CGL27_45145).
* D-Fructose 1-phosphate <=> D-Fructose 1,6-bisphosphate. ATP + D-Fructose 1-phosphate <=> ADP + D-Fructose 1,6-bisphosphate (R13203, EC 2.7.1.56). Catalysed by 1-phosphofructokinase: pfkB (CGL27_28760).
* CMP <=> Cytidine. ATP + Cytidine <=> ADP + CMP (R00513, EC 2.7.1.48). Catalysed by uridine kinase: CGL27_20810.
* CMP <=> Cytidine. UTP + Cytidine <=> UDP + CMP (R00516). Catalysed by uridine kinase: CGL27_20810.
* CMP <=> Cytidine. GTP + Cytidine <=> GDP + CMP (R00517, EC 2.7.1.48). Catalysed by uridine kinase: CGL27_20810.
* CMP <=> Cytidine. dATP + Cytidine <=> dADP + CMP (R01548). Catalysed by uridine kinase: CGL27_20810.
* CMP <=> Cytidine. dGTP + Cytidine <=> dGDP + CMP (R02091). Catalysed by uridine kinase: CGL27_20810.
* CMP <=> Cytidine. dCTP + Cytidine <=> dCDP + CMP (R02371). Catalysed by uridine kinase: CGL27_20810.
* CMP <=> Cytidine. dUTP + Cytidine <=> dUDP + CMP (R02372). Catalysed by uridine kinase: CGL27_20810.
* Hydroxyproline <=> L-1-Pyrroline-3-hydroxy-5-carboxylate. Hydroxyproline + NAD+ <=> L-1-Pyrroline-3-hydroxy-5-carboxylate + NADH + H+ (R03291, EC 1.5.1.2). Catalysed by pyrroline-5-carboxylate reductase: proC.
* Hydroxyproline <=> L-1-Pyrroline-3-hydroxy-5-carboxylate. Hydroxyproline + NADP+ <=> L-1-Pyrroline-3-hydroxy-5-carboxylate + NADPH + H+ (R03293, EC 1.5.1.2). Catalysed by pyrroline-5-carboxylate reductase: proC.
* UMP <=> Uridine. UTP + Uridine <=> UDP + UMP (R00967). Catalysed by uridine kinase: CGL27_20810.
* UMP <=> Uridine. GTP + Uridine <=> GDP + UMP (R00968, EC 2.7.1.48). Catalysed by uridine kinase: CGL27_20810.
* UMP <=> Uridine. ITP + Uridine <=> IDP + UMP (R00970). Catalysed by uridine kinase: CGL27_20810.
* UMP <=> Uridine. dGTP + Uridine <=> dGDP + UMP (R01880). Catalysed by uridine kinase: CGL27_20810.
* UMP <=> Uridine. dTTP + Uridine <=> dTDP + UMP (R02097). Catalysed by uridine kinase: CGL27_20810.
* UMP <=> Uridine. dCTP + Uridine <=> dCDP + UMP (R02327). Catalysed by uridine kinase: CGL27_20810.
* UMP <=> Uridine. dUTP + Uridine <=> dUDP + UMP (R02332). Catalysed by uridine kinase: CGL27_20810.
* Riboflavin <=> FMN. FMN + H2O <=> Riboflavin + Orthophosphate (R00548, EC 3.1.3.102). Catalysed by FMN hydrolase / 5-amino-6-(5-phospho-D-ribitylamino)uracil phosphatase: CGL27_24975.
* Thiamin diphosphate <=> Thiamin triphosphate. Thiamin diphosphate + ADP <=> Thiamin triphosphate + AMP (R11319, EC 2.7.4.3). Catalysed by adenylate kinase: CGL27_10915.
* Links Ubiquinol and Ubiquinone. 2 Ubiquinol + Oxygen + 4 H+ <=> 2 Ubiquinone + 2 H2O + 4 H+ (R11325, EC 7.1.1.7). Catalysed by cytochrome bd ubiquinol oxidase subunit II: cydB (CGL27_23925).
* Undecaprenyl-diphospho-N-acetylmuramoyl-L-alanyl-D-glutamyl-meso-2,6-diaminopimeloyl-D-alanyl-D-alanine <=> Undecaprenyl-diphospho-N-acetylmuramoyl-(N-acetylglucosamine)-L-alanyl-D-glutamyl-meso-2,6-diaminopimeloyl-D-alanyl-D-alanine. Undecaprenyl-diphospho-N-acetylmuramoyl-L-alanyl-D-glutamyl-meso-2,6-diaminopimeloyl-D-alanyl-D-alanine + UDP-N-acetyl-alpha-D-glucosamine <=> Undecaprenyl-diphospho-N-acetylmuramoyl-(N-acetylglucosamine)-L-alanyl-D-glutamyl-meso-2,6-diaminopimeloyl-D-alanyl-D-alanine + UDP (R05032, EC 2.4.1.227). Catalysed by UDP-N-acetylglucosamine--N-acetylmuramyl-(pentapeptide) pyrophosphoryl-undecaprenol N-acetylglucosamine transferase: murG (CGL27_14245).
* Sucrose <=> D-Glucose + D-Fructose. Sucrose + H2O <=> D-Fructose + D-Glucose (R00801, EC 3.2.1.20). Catalysed by alpha-glucosidase: CGL27_37040.
* alpha,alpha'-Trehalose 6-phosphate <=> alpha,alpha-Trehalose. alpha,alpha'-Trehalose 6-phosphate + H2O <=> alpha,alpha-Trehalose + Orthophosphate (R02778, EC 3.1.3.12). Catalysed by trehalose 6-phosphate phosphatase: otsB (CGL27_21900).
* Cellobiose <=> D-Glucose. Cellobiose + H2O <=> 2 D-Glucose (R00306, EC 3.2.1.21). Catalysed by beta-glucosidase: CGL27_00155; beta-glucosidase: CGL27_18810.
* Cellulose <=> Cellodextrin. Cellulose + H2O <=> Cellulose + Cellodextrin (R11307, EC 3.2.1.4). Catalysed by endoglucanase: CGL27_05505, CGL27_12030, CGL27_19280, CGL27_22635, CGL27_41745.
* Cellodextrin <=> Cellobiose. Cellodextrin + (n-2) H2O <=> (n-2) D-Glucose + Cellobiose (R02887, EC 3.2.1.21). Catalysed by beta-glucosidase: CGL27_00155; beta-glucosidase: CGL27_18810.
* Cellodextrin <=> Cellobiose (R11308, EC 3.2.1.4). Catalysed by endoglucanase: CGL27_05505, CGL27_12030, CGL27_19280, CGL27_22635, CGL27_41745.
* beta-D-Glucoside <=> D-Glucose. beta-D-Glucoside + H2O <=> D-Glucose + ROH (R03527, EC 3.2.1.21). Catalysed by beta-glucosidase: CGL27_00155; beta-glucosidase: CGL27_18810.
* L-Xylulose <=> L-Xylulose 1-phosphate. ATP + L-Xylulose <=> ADP + L-Xylulose 1-phosphate (R01902, EC 2.7.1.5). Catalysed by rhamnulokinase: CGL27_39610.
* (Indol-3-yl)acetamide <=> Indole-3-acetate. (Indol-3-yl)acetamide + H2O <=> Indole-3-acetate + Ammonia (R03096, EC 3.5.1.4). Catalysed by amidase: CGL27_08015.
* (Indol-3-yl)acetamide <=> 3-Indoleacetonitrile. (Indol-3-yl)acetamide <=> 3-Indoleacetonitrile + H2O (R04020, EC 4.2.1.84). Catalysed by nitrile hydratase subunit alpha: nthA (CGL27_06200); nitrile hydratase subunit beta: nthB (CGL27_06205).
* L-Formylkynurenine <=> Formylanthranilate. L-Formylkynurenine + H2O <=> Formylanthranilate + L-Alanine (R03936, EC 3.7.1.3). Catalysed by kynureninase: kynU.
* Anthranilate <=> L-Kynurenine. L-Kynurenine + H2O <=> Anthranilate + L-Alanine (R00987, EC 3.7.1.3). Catalysed by kynureninase: kynU.
* 3-Hydroxyanthranilate <=> Cinnavalininate. 2 3-Hydroxyanthranilate + 4 Oxygen <=> Cinnavalininate + 2 Superoxide + 2 Hydrogen peroxide + 2 H+ (R02670, EC 1.11.1.21). Catalysed by catalase-peroxidase: katG.
* dGDP <=> dGTP. dGTP + Pyruvate <=> dGDP + Phosphoenolpyruvate (R01858, EC 2.7.1.40). Catalysed by pyruvate kinase: pyk.
* Links Enzyme N6-(lipoyl)lysine + 4-Methyl-2-oxopentanoate and [Dihydrolipoyllysine-residue (2-methylpropanoyl)transferase] S-(3-methylbutanoyl)dihydrolipoyllysine. 4-Methyl-2-oxopentanoate + Enzyme N6-(lipoyl)lysine <=> [Dihydrolipoyllysine-residue (2-methylpropanoyl)transferase] S-(3-methylbutanoyl)dihydrolipoyllysine + CO2 (R01702, EC 1.2.4.4). Catalysed by 2-oxoisovalerate dehydrogenase E1 component subunit alpha: pdhA.
* L-Alanine <=> D-Alanine (R00401, EC 5.1.1.1). Catalysed by alanine racemase: alr (CGL27_27700).
* Formyl-CoA + Oxalate <=> Oxalyl-CoA + Formate. Formyl-CoA + Oxalate <=> Formate + Oxalyl-CoA (R07290, EC 2.8.3.16). Catalysed by formyl-CoA transferase: frc (CGL27_36380).
* 4-Guanidinobutanamide <=> 4-Guanidinobutanoate. 4-Guanidinobutanamide + H2O <=> 4-Guanidinobutanoate + Ammonia (R03180, EC 3.5.1.4). Catalysed by amidase: CGL27_08015.
* D-Glucono-1,5-lactone <=> beta-D-Glucose. beta-D-Glucose + NAD+ <=> D-Glucono-1,5-lactone + NADH + H+ (R01520, EC 1.1.1.47). Catalysed by glucose 1-dehydrogenase: CGL27_42565.
* D-Glucono-1,5-lactone <=> beta-D-Glucose. beta-D-Glucose + NADP+ <=> D-Glucono-1,5-lactone + NADPH + H+ (R01521, EC 1.1.1.47). Catalysed by glucose 1-dehydrogenase: CGL27_42565.
* Starch <=> Dextrin. Starch <=> Dextrin + Maltose (R02112, EC 3.2.1.1). Catalysed by maltose alpha-D-glucosyltransferase / alpha-amylase: treS (CGL27_32090).
* Maltodextrin <=> Maltose. Maltodextrin + H2O <=> Maltose (R11262, EC 3.2.1.1). Catalysed by maltose alpha-D-glucosyltransferase / alpha-amylase: treS.
* Maltose <=> D-Glucose. Maltose + H2O <=> 2 D-Glucose (R00028, EC 3.2.1.20). Catalysed by alpha-glucosidase: CGL27_37040.
* Maltose <=> alpha,alpha-Trehalose (R01557, EC 5.4.99.16). Catalysed by maltose alpha-D-glucosyltransferase / alpha-amylase: treS.
* Maltose <=> D-Glucose. Amylose + n D-Glucose <=> n Maltose (R05196, EC 2.4.1.25). Catalysed by 4-alpha-glucanotransferase: malQ.
* Naringenin <=> Naringenin 7-O-beta-D-glucoside. Naringenin 7-O-beta-D-glucoside + H2O <=> Naringenin + beta-D-Glucose (R13081, EC 3.2.1.21). Catalysed by beta-glucosidase: CGL27_00155; beta-glucosidase: CGL27_18810.
* (S)-4-Hydroxymandelonitrile <=> Dhurrin. Dhurrin + H2O <=> (S)-4-Hydroxymandelonitrile + beta-D-Glucose (R10035, EC 3.2.1.21). Catalysed by beta-glucosidase: CGL27_00155; beta-glucosidase: CGL27_18810.
* Galactosylceramide <=> GM4. Galactosylceramide + N-Acetylneuraminate <=> GM4 + H2O (R04018, EC 3.2.1.18). Catalysed by sialidase-1: CGL27_36225.
* 5,6,7,8-Tetrahydromethanopterin + Formaldehyde <=> 5,10-Methylenetetrahydromethanopterin. 5,6,7,8-Tetrahydromethanopterin + Formaldehyde <=> 5,10-Methylenetetrahydromethanopterin + H2O (R08058, EC 4.2.1.147). Catalysed by 5,6,7,8-tetrahydromethanopterin hydro-lyase: fae (CGL27_46390).
* (GalNAc)2 (GlcA)1 (S)2 <=> DWA-2. G12336 + H2O <=> DWA-2 + N-Acetylgalactosamine 4-sulfate (R07825, EC 3.2.1.35). Catalysed by hyaluronoglucosaminidase: CGL27_04195.
* 5-Oxoproline <=> L-Glutamate. ATP + 5-Oxoproline + 2 H2O <=> ADP + Orthophosphate + L-Glutamate (R00251, EC 3.5.2.9). Catalysed by 5-oxoprolinase (ATP-hydrolysing) subunit A: CGL27_07750.
* Propanoate <=> Propanoyl-CoA. ATP + Propanoate + CoA <=> AMP + Diphosphate + Propanoyl-CoA (R00925, EC 6.2.1.17). Catalysed by propionyl-CoA synthetase: prpE (CGL27_07340).
* D-Tagatose 6-phosphate <=> D-Tagatose 1,6-bisphosphate. D-Tagatose 6-phosphate + ATP <=> D-Tagatose 1,6-bisphosphate + ADP (R03236, EC 2.7.1.11). Catalysed by ATP-dependent phosphofructokinase / diphosphate-dependent phosphofructokinase: CGL27_40980.
* Glycerone <=> Glycerone phosphate. Phosphoenolpyruvate + Glycerone <=> Pyruvate + Glycerone phosphate (R01012, EC 2.7.1.121). Catalysed by phosphoenolpyruvate---glycerone phosphotransferase subunit DhaL: CGL27_03560, dhaL (CGL27_43845).
* N-Methylhydantoin <=> N-Carbamoylsarcosine. ATP + N-Methylhydantoin + 2 H2O <=> ADP + Orthophosphate + N-Carbamoylsarcosine (R03187, EC 3.5.2.14). Catalysed by N-methylhydantoinase A: CGL27_28390.
* Raffinose <=> Sucrose. Raffinose + H2O <=> D-Galactose + Sucrose (R01103, EC 3.2.1.22). Catalysed by alpha-galactosidase: CGL27_43610.
* Melibiose <=> D-Glucose. Melibiose + H2O <=> D-Galactose + D-Glucose (R01101, EC 3.2.1.22). Catalysed by alpha-galactosidase: CGL27_43610.
* D-Gal alpha 1->6D-Gal alpha 1->6D-Glucose <=> D-Galactose. D-Gal alpha 1->6D-Gal alpha 1->6D-Glucose + H2O <=> D-Galactose + Melibiose (R05549, EC 3.2.1.22). Catalysed by alpha-galactosidase: CGL27_43610.
* Raffinose <=> Stachyose. Stachyose + H2O <=> Raffinose + D-Galactose (R03634, EC 3.2.1.22). Catalysed by alpha-galactosidase: CGL27_43610.
* N-Acetyl-D-glucosamine 6-phosphate <=> D-Glucosamine 6-phosphate. N-Acetyl-D-glucosamine 6-phosphate + H2O <=> D-Glucosamine 6-phosphate + Acetate (R02059, EC 3.5.1.25). Catalysed by N-acetylglucosamine-6-phosphate deacetylase: nagA (CGL27_21920).
* N-Acetyl-D-glucosamine 6-phosphate <=> N-Acetylmuramic acid 6-phosphate. (R)-Lactate + N-Acetyl-D-glucosamine 6-phosphate <=> N-Acetylmuramic acid 6-phosphate + H2O (R08555, EC 4.2.1.126). Catalysed by N-acetylmuramic acid 6-phosphate etherase: murQ (CGL27_00450), murQ (CGL27_21865).
* Lactosylceramide <=> Globotriaosylceramide. H2O + Globotriaosylceramide <=> D-Galactose + Lactosylceramide (R05961, EC 3.2.1.22). Catalysed by alpha-galactosidase: CGL27_43610.
* CDP-diacylglycerol <=> Phosphatidylglycerophosphate. CDP-diacylglycerol + sn-Glycerol 3-phosphate <=> CMP + Phosphatidylglycerophosphate (R01801, EC 2.7.8.5). Catalysed by CDP-diacylglycerol---glycerol-3-phosphate 3-phosphatidyltransferase: pgsA (CGL27_33615).
* D-Glucose 6-phosphate <=> D-Fructose 6-phosphate (R00771, EC 5.3.1.9). Catalysed by glucose-6-phosphate isomerase: CGL27_13570.
* D-Ornithine <=> D-Arginine. D-Arginine + H2O <=> D-Ornithine + Urea (R02458, EC 3.5.3.10). Catalysed by guanidinobutyrase / D-arginase: speB (CGL27_04550), speB (CGL27_46430).
* Cys-Gly <=> Glycine + L-Cysteine. Cys-Gly + H2O <=> L-Cysteine + Glycine (R00899, EC 3.4.11.2). Catalysed by aminopeptidase N: pepN (CGL27_13900), pepN (CGL27_17800), pepN (CGL27_17825).
* R-S-Cysteinylglycine <=> S-Substituted L-cysteine. R-S-Cysteinylglycine + H2O <=> S-Substituted L-cysteine + Glycine (R04951, EC 3.4.11.2). Catalysed by aminopeptidase N: pepN.
* L-Asparagine <=> L-Aspartate. ATP + L-Aspartate + L-Glutamine + H2O <=> AMP + Diphosphate + L-Asparagine + L-Glutamate (R00578, EC 6.3.5.4). Catalysed by asparagine synthase (glutamine-hydrolysing): asnB (CGL27_43375), asnB (CGL27_45735).
* ITP <=> IMP. ITP + H2O <=> IMP + Diphosphate (R00720, EC 3.6.1.66). Catalysed by XTP/dITP diphosphohydrolase: rdgB.
* Ethanol <=> Acetaldehyde. Ethanol + NADP+ <=> Acetaldehyde + NADPH + H+ (R00746, EC 1.1.1.2). Catalysed by alcohol dehydrogenase (NADP+): CGL27_19505.
* D-Ribose <=> D-Ribose 5-phosphate. ATP + D-Ribose <=> ADP + D-Ribose 5-phosphate (R01051, EC 2.7.1.15). Catalysed by ribokinase: rbsK (CGL27_18345).
* D-Xylose <=> D-Xylulose (R01432, EC 5.3.1.5). Catalysed by xylose isomerase: xylA.
* Cob(I)alamin <=> Cobamide coenzyme. ATP + Cob(I)alamin <=> Triphosphate + Cobamide coenzyme (R01492, EC 2.5.1.17). Catalysed by cob(I)alamin adenosyltransferase: cobO.
* Mannitol <=> D-Mannitol 1-phosphate. D-Mannitol 1-phosphate + H2O <=> Mannitol + Orthophosphate (R02167, EC 3.1.3.22). Catalysed by mannitol-1-/sugar-/sorbitol-6-phosphatase: CGL27_15660.
* L-Rhamnose <=> L-Rhamnulose (R02437, EC 5.3.1.14). Catalysed by L-rhamnose isomerase / sugar isomerase: rhaI (CGL27_39620).
* L-Rhamnulose <=> L-Rhamnulose 1-phosphate. ATP + L-Rhamnulose <=> ADP + L-Rhamnulose 1-phosphate (R03014, EC 2.7.1.5). Catalysed by rhamnulokinase: CGL27_39610.
* beta-D-Fructose 6-phosphate <=> alpha-D-Glucose 6-phosphate. alpha-D-Glucose 6-phosphate <=> beta-D-Fructose 6-phosphate (R02740, EC 5.3.1.9). Catalysed by glucose-6-phosphate isomerase: CGL27_13570.
* 2-Deoxy-D-ribose 5-phosphate <=> Deoxyribose. 2-Deoxy-D-ribose 5-phosphate + ADP <=> Deoxyribose + ATP (R02750, EC 2.7.1.15). Catalysed by ribokinase: rbsK.
* MurAc(oyl-L-Ala-D-gamma-Glu-L-Lys-D-Ala-D-Ala)-diphospho-undecaprenol <=> Undecaprenyl-diphospho-N-acetylmuramoyl-(N-acetylglucosamine)-L-alanyl-gamma-D-glutamyl-L-lysyl-D-alanyl-D-alanine. MurAc(oyl-L-Ala-D-gamma-Glu-L-Lys-D-Ala-D-Ala)-diphospho-undecaprenol + UDP-N-acetyl-alpha-D-glucosamine <=> Undecaprenyl-diphospho-N-acetylmuramoyl-(N-acetylglucosamine)-L-alanyl-gamma-D-glutamyl-L-lysyl-D-alanyl-D-alanine + UDP (R05662, EC 2.4.1.227). Catalysed by UDP-N-acetylglucosamine--N-acetylmuramyl-(pentapeptide) pyrophosphoryl-undecaprenol N-acetylglucosamine transferase: murG.
* XTP <=> Xanthosine 5'-phosphate. XTP + H2O <=> Xanthosine 5'-phosphate + Diphosphate (R02720, EC 3.6.1.66). Catalysed by XTP/dITP diphosphohydrolase: rdgB.
* 2-Carboxy-2,5-dihydro-5-oxofuran-2-acetate <=> 3-Carboxy-cis,cis-muconate (R03307, EC 5.5.1.2). Catalysed by 3-carboxy-cis,cis-muconate cycloisomerase: pcaB (CGL27_16940).
* 3-Carboxy-cis,cis-muconate <=> 3,4-Dihydroxybenzoate. 3,4-Dihydroxybenzoate + Oxygen <=> 3-Carboxy-cis,cis-muconate (R01631, EC 1.13.11.3). Catalysed by protocatechuate 3,4-dioxygenase, alpha subunit: pcaG (CGL27_16935); protocatechuate 3,4-dioxygenase, beta subunit: pcaH (CGL27_16930).
* 3-(2,3-Dihydroxyphenyl)propanoate <=> 2-Hydroxy-6-oxonona-2,4-diene-1,9-dioate. 3-(2,3-Dihydroxyphenyl)propanoate + Oxygen <=> 2-Hydroxy-6-oxonona-2,4-diene-1,9-dioate (R04376, EC 1.13.11.16). Catalysed by 2,3-dihydroxyphenylpropionate 1,2-dioxygenase: CGL27_45915.
* Carbamate <=> Carbamoyl phosphate. ATP + Carbamate <=> ADP + Carbamoyl phosphate (R01395, EC 6.3.5.5). Catalysed by carbamoyl-phosphate synthase large subunit: carB.
* alpha-D-Galactosyl-(1->4)-beta-D-galactosyl-(1->4)-beta-D-glucosyl-(1<->1)-ceramide <=> Lactosylceramide. alpha-D-Galactosyl-(1->4)-beta-D-galactosyl-(1->4)-beta-D-glucosyl-(1<->1)-ceramide + H2O <=> D-Galactose + Lactosylceramide (R03618, EC 3.2.1.22). Catalysed by alpha-galactosidase: CGL27_43610.
* (1E)-4-Oxobut-1-ene-1,2,4-tricarboxylate <=> (1E,3E)-4-Hydroxybuta-1,3-diene-1,2,4-tricarboxylate (R07839, EC 5.3.2.8). Catalysed by 4-oxalomesaconate tautomerase: CGL27_04755.
* GM3 <=> Lactosylceramide. Lactosylceramide + N-Acetylneuraminate <=> GM3 + H2O (R03491, EC 3.2.1.18). Catalysed by sialidase-1: CGL27_36225.
* Cortolone <=> Tetrahydrocortisone. Cortolone + NAD+ <=> Tetrahydrocortisone + NADH + H+ (R04831, EC 1.1.1.53). Catalysed by 3alpha(or 20beta)-hydroxysteroid dehydrogenase: CGL27_28085.
* Cortol <=> Urocortisol. Cortol + NAD+ <=> Urocortisol + NADH + H+ (R04834, EC 1.1.1.53). Catalysed by 3alpha(or 20beta)-hydroxysteroid dehydrogenase: CGL27_28085.
* Pregnanediol <=> Pregnanolone. Pregnanediol + NAD+ <=> Pregnanolone + NADH + H+ (R04847, EC 1.1.1.53). Catalysed by 3alpha(or 20beta)-hydroxysteroid dehydrogenase: CGL27_28085.
* Selenohomocysteine <=> L-Selenomethionine. Selenohomocysteine + 5-Methyltetrahydropteroyltri-L-glutamate <=> L-Selenomethionine + Tetrahydropteroyltri-L-glutamate (R09365, EC 2.1.1.13). Catalysed by 5-methyltetrahydrofolate--homocysteine methyltransferase: metH.
* Chloroacetic acid <=> Glycolate. Chloroacetic acid + H2O <=> Glycolate + Hydrochloric acid (R05287, EC 3.8.1.2). Catalysed by 2-haloacid dehalogenase: CGL27_17200.
* cis-2-Chloro-4-carboxymethylenebut-2-en-1,4-olide <=> 2-Chloromaleylacetate. cis-2-Chloro-4-carboxymethylenebut-2-en-1,4-olide + H2O <=> 2-Chloromaleylacetate (R05511, EC 3.1.1.45). Catalysed by carboxymethylenebutenolidase: CGL27_03715.
* (R)-Lipoate <=> Lipoyl-AMP. ATP + (R)-Lipoate <=> Diphosphate + Lipoyl-AMP (R07770, EC 6.3.1.20). Catalysed by lipoate---protein ligase: CGL27_05055.
* 4-Fluoromuconolactone <=> 2-Maleylacetate. 4-Fluoromuconolactone + H2O <=> 2-Maleylacetate + Hydrofluoric acid (R08121, EC 3.1.1.45). Catalysed by carboxymethylenebutenolidase: CGL27_03715.
* Linamarin <=> Acetone cyanohydrin. Linamarin + H2O <=> Acetone cyanohydrin + beta-D-Glucose (R10040, EC 3.2.1.21). Catalysed by beta-glucosidase: CGL27_00155; beta-glucosidase: CGL27_18810.
* Propan-2-ol <=> Acetone. Propan-2-ol + NAD+ <=> Acetone + NADH + H+ (R10703, EC 1.1.1.-). Catalysed by alcohol dehydrogenase: CGL27_41380.
* (S)-2-Aminobutanoate <=> 2-Oxobutanoate. (S)-2-Aminobutanoate + 2-Oxoglutarate <=> 2-Oxobutanoate + L-Glutamate (R10991, EC 2.6.1.42). Catalysed by branched-chain amino acid aminotransferase: CGL27_38280.
* (S)-2-Aminobutanoate <=> gamma-L-Glutamyl-L-2-aminobutyrate. ATP + L-Glutamate + (S)-2-Aminobutanoate <=> ADP + Orthophosphate + gamma-L-Glutamyl-L-2-aminobutyrate (R10993, EC 6.3.2.2). Catalysed by glutamate---cysteine ligase: egtA.
* (R)-Lipoate <=> Enzyme N6-(lipoyl)lysine. ATP + (R)-Lipoate + [Lipoyl-carrier protein]-L-lysine <=> Protein N6-(lipoyl)lysine + AMP + Diphosphate (R11143, EC 6.3.1.20). Catalysed by lipoate---protein ligase: CGL27_05055.
* (R)-Lipoate <=> Lipoylprotein. ATP + (R)-Lipoate + Glycine cleavage system H <=> Lipoylprotein + AMP + Diphosphate (R12433, EC 6.3.1.20). Catalysed by lipoate---protein ligase: CGL27_05055.
* Dihydrolipoate <=> Dihydrolipoyl-AMP. ATP + Dihydrolipoate <=> Dihydrolipoyl-AMP + Diphosphate (R12434). Catalysed by lipoate---protein ligase: CGL27_05055.
* Daidzin <=> Daidzein. Daidzin + H2O <=> Daidzein + beta-D-Glucose (R13051, EC 3.2.1.21). Catalysed by beta-glucosidase: CGL27_00155; beta-glucosidase: CGL27_18810.
* Acyl-[acyl-carrier protein] + Malonyl-[acyl-carrier protein] <=> 3-Oxoacyl-[acyl-carrier protein] + CO2 + Acyl-carrier protein (R02768, EC 2.3.1.179). Catalysed by 3-oxoacyl-[acyl-carrier-protein] synthase II: CGL27_19140, CGL27_19150.

[Other genes on the map]
* atpB (CGL27_31645): F-type H+-transporting ATPase subunit a [K02108]
* atpE (CGL27_31650): F-type H+-transporting ATPase subunit c [K02110]
* atpD (CGL27_31675): F-type H+/Na+-transporting ATPase subunit beta [K02112; EC 7.1.2.2, 7.2.2.1]
* atpC (CGL27_31680): F-type H+-transporting ATPase subunit epsilon [K02114]
* ctaD (CGL27_14585): cytochrome c oxidase subunit I [K02274; EC 7.1.1.9]
* ctaD (CGL27_18000): cytochrome c oxidase subunit I [K02274; EC 7.1.1.9]
* ctaD (CGL27_42370): cytochrome c oxidase subunit I [K02274; EC 7.1.1.9]
* coxB (CGL27_14590): cytochrome c oxidase subunit II [K02275; EC 7.1.1.9]
* CGL27_14555: ubiquinol-cytochrome C reductase [K03890; EC 7.1.1.8]
* mrdA (CGL27_17605): penicillin-binding protein 2 [K05515; EC 3.4.16.4]
* CGL27_20050: hypothetical protein [K14340; EC 2.4.1.-]
* CGL27_14580: cytochrome C oxidase subunit IV [K27109; EC 7.1.1.9]

[Modules complete in this genome]
* Valine/isoleucine biosynthesis, pyruvate => valine / 2-oxobutanoate => isoleucine (M00019)
* GABA (gamma-Aminobutyrate) shunt (M00027)
* Histidine biosynthesis, PRPP => histidine (M00026)
* Adenine ribonucleotide biosynthesis, IMP => ADP,ATP (M00049)
* Ectoine biosynthesis, aspartate => ectoine (M00033)
* NADH:quinone oxidoreductase, prokaryotes (M00144)
* Citrate cycle, second carbon oxidation, 2-oxoglutarate => oxaloacetate (M00011)
* Glycolysis, core module involving three-carbon compounds (M00002)
* Gluconeogenesis, oxaloacetate => fructose-6P (M00003)
* Glycolysis (Embden-Meyerhof pathway), glucose => pyruvate (M00001)
* Pentose phosphate pathway, non-oxidative phase, fructose-6P => ribose-5P (M00007)
* Lysine biosynthesis, succinyl-DAP pathway, aspartate => lysine (M00016)
* Cobalamin biosynthesis, cobyrinate a,c-diamide => cobalamin (M00122)
* Assimilatory sulfate reduction, sulfate => H2S (M00176)
* Purine degradation, xanthine => urea (M00546)
* Cytochrome bc1 complex respiratory unit (M00151)
* Cytochrome c oxidase, prokaryotes (M00155)
* Galactose degradation, Leloir pathway, galactose => alpha-D-glucose-1P (M00632)
* UDP-Gal biosynthesis, Gal => UDP-Gal (M00554)
* Isoleucine biosynthesis, threonine => 2-oxobutanoate => isoleucine (M00570)
* F-type ATPase, prokaryotes and chloroplasts (M00157)
* Leucine biosynthesis, 2-oxoisovalerate => 2-oxoisocaproate (M00432)
* Fatty acid biosynthesis, elongation (M00083)
* Lipoic acid biosynthesis, plants and bacteria, octanoyl-ACP => dihydrolipoyl-E2/H (M00881)
* Ornithine-ammonia cycle (M00978)
